One subsystem of Path2Models BMID000000142202, a genome-scale metabolic model of Chlamydia trachomatis serovar D (strain D-EC): 13 reactions and 20 genes.
The model assigns no subsystems; reactions are grouped by the KEGG pathway of their KEGG reaction, so a group may be only a fragment of its pathway. Arrows are two-way because the pipeline did not curate directions.

1. protoheme ferro-lyase (protoporphyrin-forming), EC 4.99.1.1
   2 H(+) + heme b <=> Fe(2+) + Protoporphyrin  (intracellular)
   Genes: CTDEC_0485 or MetaCyc_GJU4_515_MONOMER

2. protoporphyrinogen-IX:oxygen oxidoreductase, EC 1.3.3.4
   3 hydrogen peroxide + Protoporphyrin <=> protoporphyrinogen(2-) + 3 dioxygen  (intracellular)
   Genes: CTDEC_0745 or MetaCyc_GJU4_790_MONOMER

3. Coproporphyrinogen:oxygen oxidoreductase(decarboxylating), EC 1.3.3.3
   2 H(+) + dioxygen + coproporphyrinogen III(4-) <=> 2 CO(2) + 2 H2O + protoporphyrinogen(2-)  (intracellular)
   Genes: CTDEC_0052 or CTDEC_0746 or MetaCyc_GJU4_791_MONOMER

4. coproporphyrinogen-III:S-adenosyl-L-methionine oxidoreductase(decarboxylating), EC 1.3.99.22
   2 CO(2) + 2 5'-deoxyadenosine + protoporphyrinogen(2-) + 2 L-methionine zwitterion <=> 2 S-adenosyl-L-methionine + coproporphyrinogen III(4-)  (intracellular)
   Genes: CTDEC_0052 or CTDEC_0746 or MetaCyc_GJU4_55_MONOMER

5. Uroporphyrinogen-III carboxy-lyase, EC 4.1.1.37
   4 H(+) + uroporphyrinogen III(8-) <=> 4 CO(2) + coproporphyrinogen III(4-)  (intracellular)
   Genes: CTDEC_0747 or MetaCyc_GJU4_792_MONOMER

6. Uroporphyrinogen I carboxy-lyase, EC 4.1.1.37
   4 H(+) + uroporphyrinogen I <=> 4 CO(2) + coproporphyrinogen I  (intracellular)
   Genes: CTDEC_0747 or MetaCyc_GJU4_792_MONOMER

7. protoporphyrinogen IX:menaquinone oxidoreductase, EC 1.3.5.3
   Protoporphyrin + 3 Menaquinol <=> protoporphyrinogen(2-) + 3 Menaquinone  (intracellular)
   Genes: CTDEC_0745

8. Hydroxymethylbilane hydro-lyase(cyclizing), EC 4.2.1.75
   H2O + uroporphyrinogen III(8-) <=> preuroporphyrinogen(8-)  (intracellular)
   Genes: CTDEC_0433

9. porphobilinogen:(4-[2-carboxyethyl]-3-[carboxymethyl]pyrrol-2-yl)methyltransferase (hydrolysing), EC 2.5.1.61, 4.2.1.24, 4.3.1.8
   H2O + 4 porphobilinogen(1-) <=> 4 NH4(+) + preuroporphyrinogen(8-)  (intracellular)
   Genes: CTDEC_0299

10. 5-aminolevulinate hydro-lyase (adding 5-aminolevulinate and cyclizing; porphobilinogen-forming), EC 4.2.1.24
   H(+) + 2 H2O + porphobilinogen(1-) <=> 2 5-aminolevulinate  (intracellular)
   Genes: CTDEC_0633 or MetaCyc_GJU4_667_MONOMER

11. (S)-4-Amino-5-oxopentanoate 4,5-aminomutase, EC 5.4.3.8
   5-aminolevulinate <=> (S)-4-amino-5-oxopentanoic acid zwitterion  (intracellular)
   Genes: CTDEC_0210 or MetaCyc_GJU4_221_MONOMER

12. L-glutamate-semialdehyde: NADP+ oxidoreductase(L-glutamyl-tRNA(Glu)-forming), EC 1.2.1.70
   H(+) + NADPH + L-glutamyl-tRNA(Glu) <=> (S)-4-amino-5-oxopentanoic acid zwitterion + NADP(+) + tRNA(Glu)  (intracellular)
   Genes: CTDEC_0662 or MetaCyc_GJU4_699_MONOMER

13. L-glutamate:tRNA(Glu) ligase (AMP-forming), EC 6.1.1.17, 6.1.1.24
   ATP + L-glutamate + tRNA(Glu) <=> diphosphate(3-) + AMP + L-glutamyl-tRNA(Glu)  (intracellular)
   Genes: CTDEC_0445 or MetaCyc_GJU4_472_MONOMER

Subsystem: Porphyrin and chlorophyll metabolism